Lactobacillus paracasei subsp. paracasei Lpp122 (Tjmoutinho/Lactobacillus): Butanoate metabolism
Organism: Lacticaseibacillus paracasei subsp. paracasei Lpp122
3 reactions and 3 genes.
The model file names no subsystems; reactions are grouped by the subsystem or pathway that their identifiers have in BiGG, VMH, KEGG or MetaCyc, so a group may be only a fragment of its pathway.

reaction | equation | compartment | EC | gene rule | PMID
(R)-Acetoin racemase | ACTN ⇌ (S)-Acetoin | cytosol | 5.1.2.4 | 1256218_._3_._peg_._63 | -
rxn02527 | NADH + H+ + Butanal ⇌ NAD + n-Butanol | cytosol | 1.1.1.- | 1256218_._3_._peg_._1407 | -
Acetoacetate:CoA ligase (AMP-forming) | ATP + CoA + Acetoacetate → PPi + AMP + H+ + Acetoacetyl-CoA | cytosol | 6.2.1.16 | 1256218_._3_._peg_._2152 | -